E3M18 (sirno/niche_expansion_data): Nitrogen metabolism
Organism: an organism or community that the file does not name
8 reactions and 8 genes.
The model file names no subsystems; reactions are grouped by the subsystem or pathway that their identifiers have in BiGG, VMH, KEGG or MetaCyc, so a group may be only a fragment of its pathway.

1. Agmatine deaminase, EC 3.5.3.12
   Agmatine + H2O → H+ + Ammonium + N-Carbamoylputrescine  (cytosol)
   Genes: SEED_fig_6666666_289143_peg_773

2. N-carbamoylputrescine amidohydrolase
   2 H+ + 2 H2O + N-Carbamoylputrescine → Bicarbonate + Ammonium + Putrescine  (cytosol)
   Genes: SEED_fig_6666666_289143_peg_772

3. Allantoinase, EC 3.5.2.5
   Allantoin + H2O → Allantoate + H+  (cytosol)
   Genes: SEED_fig_6666666_289143_peg_110 or SEED_fig_6666666_289143_peg_304

4. GLYCL 2, EC 2.1.2.10
   CO2 + 5,10-Methylenetetrahydrofolate + NADH + Ammonium → Glycine + NAD+ + 5,6,7,8-Tetrahydrofolate  (cytosol)
   Genes: SEED_fig_6666666_289143_peg_2291

5. Carboxylic acid dissociation
   CO2 + H2O ⇌ Carbonic acid  (cytosol)
   Genes: SEED_fig_6666666_289143_peg_4574

6. Ferredoxin-nitrate reductase, EC 1.7.7.2
   2 H+ + Nitrate + 2 Reduced ferredoxin → H2O + Nitrite + 2 Oxidized ferredoxin  (cytosol)
   Genes: SEED_fig_6666666_289143_peg_4091

7. Nitrate reductase (Cytochrome c) periplasmic
   4 H+ [cytosol] + Nitrate [cytosol] + 2 Ferrocytochrome C [cytosol] → H2O [cytosol] + Nitrite [cytosol] + 2 H+ [periplasm] + 2 Ferricytochrome c [cytosol]
   Genes: SEED_fig_6666666_289143_peg_4760

8. Ureidoglycolate hydrolase, EC 3.5.3.19
   2 H+ + H2O + (-)-Ureidoglycolate → CO2 + Glyoxylate + 2 Ammonium  (cytosol)